# Methane metabolism - Listeria monocytogenes SLCC2378 (serotype 4e)
KEGG pathway lmoo00680
Organism: Listeria monocytogenes SLCC2378 (serotype 4e) (Prokaryotes > Bacteria > Bacilli > Listeria)
Genes are placed on KEGG's reference pathway by orthology. The organism may not use every step.
Class: Metabolism > Energy metabolism

Serine biosynthesis, glycerate-3P => serine (module M00020, partly present)
(1) 3-Phospho-D-glycerate => 3-Phosphonooxypyruvate. 3-Phospho-D-glycerate + NAD+ <=> 3-Phosphonooxypyruvate + NADH + H+ (R01513, EC 1.1.1.95). Catalysed by D-3-phosphoglycerate dehydrogenase / 2-oxoglutarate reductase: LMOSLCC2378_2842.
(2) 3-Phosphonooxypyruvate => O-Phospho-L-serine. O-Phospho-L-serine + 2-Oxoglutarate <=> 3-Phosphonooxypyruvate + L-Glutamate (R04173, EC 2.6.1.52). Catalysed by phosphoserine aminotransferase: serC (LMOSLCC2378_2843).
(3) O-Phospho-L-serine => L-Serine. Reaction R00582. No gene is listed for this step.

Formaldehyde assimilation, ribulose monophosphate pathway (module M00345, partly present)
(1) D-Ribulose 5-phosphate + Formaldehyde => D-arabino-Hex-3-ulose 6-phosphate. Reaction R05338. No gene is listed for this step.
(2) D-arabino-Hex-3-ulose 6-phosphate => D-Fructose 6-phosphate. Reaction R05339. No gene is listed for this step.
(3) D-Fructose 6-phosphate => D-Fructose 1,6-bisphosphate. ATP + D-Fructose 6-phosphate <=> ADP + D-Fructose 1,6-bisphosphate (R00756, EC 2.7.1.11). Catalysed by 6-phosphofructokinase 1: pfk (LMOSLCC2378_1589).
(4) D-Fructose 1,6-bisphosphate <=> D-Glyceraldehyde 3-phosphate. D-Fructose 1,6-bisphosphate <=> Glycerone phosphate + D-Glyceraldehyde 3-phosphate (R01068, EC 4.1.2.13). Catalysed by fructose-bisphosphate aldolase, class II: LMOSLCC2378_2162, LMOSLCC2378_2163, LMOSLCC2378_0377.

Further reactions
* Glycine => L-Serine. 5,10-Methylenetetrahydrofolate + Glycine + H2O <=> Tetrahydrofolate + L-Serine (R00945, EC 2.1.2.1). Catalysed by glycine hydroxymethyltransferase: glyA (LMOSLCC2378_2543).
* 2-Phospho-D-glycerate <=> Phosphoenolpyruvate. 2-Phospho-D-glycerate <=> Phosphoenolpyruvate + H2O (R00658, EC 4.2.1.11). Catalysed by enolase 1/2/3: eno (LMOSLCC2378_2458).
* Acetate <=> Acetyl phosphate. ATP + Acetate <=> ADP + Acetyl phosphate (R00315, EC 2.7.2.1). Catalysed by acetate kinase: ackA-2 (LMOSLCC2378_1599), ackA-1 (LMOSLCC2378_1173).
* Acetyl phosphate <=> Acetyl-CoA. Acetyl-CoA + Orthophosphate <=> CoA + Acetyl phosphate (R00230, EC 2.3.1.8). Catalysed by phosphate acetyltransferase: pta (LMOSLCC2378_2130).
* Acetate <=> Acetyl-CoA. ATP + Acetate + CoA <=> AMP + Diphosphate + Acetyl-CoA (R00235, EC 6.2.1.1). Catalysed by acetyl-CoA synthetase: acsA (LMOSLCC2378_2729).
* D-Fructose 1,6-bisphosphate => D-Fructose 6-phosphate. D-Fructose 1,6-bisphosphate + H2O <=> D-Fructose 6-phosphate + Orthophosphate (R00762, EC 3.1.3.11). Catalysed by fructose-1,6-bisphosphatase III: fbp (LMOSLCC2378_0844).
* L-Serine => 5,10-Methylenetetrahydromethanopterin. L-Serine + 5,6,7,8-Tetrahydromethanopterin <=> 5,10-Methylenetetrahydromethanopterin + Glycine + H2O (R09099, EC 2.1.2.1). Catalysed by glycine hydroxymethyltransferase: glyA.
* 2-Phospho-D-glycerate <=> 3-Phospho-D-glycerate (R01518, EC 5.4.2.11, 5.4.2.12). Catalysed by 2,3-bisphosphoglycerate-dependent phosphoglycerate mutase: gpm (LMOSLCC2378_2236); 2,3-bisphosphoglycerate-independent phosphoglycerate mutase: pgm (LMOSLCC2378_2459).
* Formate => CO2. Formate + NAD+ <=> H+ + CO2 + NADH (R00519, EC 1.17.1.9). Catalysed by formate dehydrogenase major subunit: fdhF (LMOSLCC2378_2588).
